Transport, extracellular in Escherichia coli str. K-12 substr. MG1655
Subsystem of e_coli_core_20260119_7314 (ranaabarghout/kinGEMs), a genome-scale metabolic model of Escherichia coli str. K-12 substr. MG1655. It holds 17 reactions and 15 genes.
The model file names no subsystems; reactions are grouped by the subsystem or pathway that their identifiers have in BiGG, VMH, KEGG or MetaCyc, so a group may be only a fragment of its pathway.

1. 2 oxoglutarate reversible transport via symport (AKGt2r)
   2-Oxoglutarate [extracellular space] + H+ [extracellular space] => 2-Oxoglutarate [cytosol] + H+ [cytosol]
   Genes: kgtP [b2587]

2. Phosphate reversible transport via symport (PIt2r)
   H+ [extracellular space] + Phosphate [extracellular space] => H+ [cytosol] + Phosphate [cytosol]
   Genes: pitB [b2987] or pitA [b3493]

3. Acetaldehyde reversible transport (ACALDt)
   Acetaldehyde [extracellular space] => Acetaldehyde [cytosol]
   Genes: none (spontaneous)

4. Acetate reversible transport via proton symport (ACt2r)
   Acetate [extracellular space] + H+ [extracellular space] => Acetate [cytosol] + H+ [cytosol]

5. Pyruvate transport in via proton symport (PYRt2)
   H+ [extracellular space] + Pyruvate [extracellular space] => H+ [cytosol] + Pyruvate [cytosol]

6. CO2 transporter via diffusion (CO2t)
   CO2 [extracellular space] => CO2 [cytosol]
   Genes: none (spontaneous)

7. D lactate transport via proton symport (D_LACt2)
   H+ [extracellular space] + D-Lactate [extracellular space] => H+ [cytosol] + D-Lactate [cytosol]
   Genes: glcA [b2975] or lldP [b3603]

8. Ethanol reversible transport via proton symport (ETOHt2r)
   Ethanol [extracellular space] + H+ [extracellular space] => Ethanol [cytosol] + H+ [cytosol]

9. Formate transport via diffusion (FORt)
   Formate [extracellular space] => Formate [cytosol]
   Genes: focA [b0904] or focB [b2492] Closed in the default model.

10. Fructose transport via PEP:Pyr PTS (f6p generating) (FRUpts2)
   D-Fructose [extracellular space] + Phosphoenolpyruvate [cytosol] => D-Fructose 6-phosphate [cytosol] + Pyruvate [cytosol]
   Genes: manX [b1817] and manY [b1818] and manZ [b1819] and ptsH [b2415] and ptsI [b2416]

11. Fumarate transport via proton symport (2 H) (FUMt2_2)
   Fumarate [extracellular space] + 2 H+ [extracellular space] => Fumarate [cytosol] + 2 H+ [cytosol]
   Genes: dctA [b3528]

12. H2O transport via diffusion (H2Ot)
   H2O [extracellular space] => H2O [cytosol]
   Genes: aqpZ [b0875] (can also be spontaneous)

13. Malate transport via proton symport (2 H) (MALt2_2)
   2 H+ [extracellular space] + L-Malate [extracellular space] => 2 H+ [cytosol] + L-Malate [cytosol]
   Genes: dctA [b3528]

14. Ammonia reversible transport (NH4t)
   Ammonium [extracellular space] => Ammonium [cytosol]
   Genes: amtB [b0451] (can also be spontaneous)

15. O2 transport  diffusion (O2t)
   O2 [extracellular space] => O2 [cytosol]
   Genes: none (spontaneous)

16. Succinate transport via proton symport (2 H) (SUCCt2_2)
   2 H+ [extracellular space] + Succinate [extracellular space] => 2 H+ [cytosol] + Succinate [cytosol]
   Genes: dctA [b3528]

17. Succinate transport out via proton antiport (SUCCt3)
   H+ [extracellular space] + Succinate [cytosol] => H+ [cytosol] + Succinate [extracellular space]

Genes: kgtP, pitB, pitA, dctA, glcA, lldP, focA, focB, manX, manY, manZ, ptsH, ptsI, aqpZ, amtB